Reactions with no subsystem in an organism or community that the file does not name (part 1 of 106)
Subsystem of modelKMX_Humantransferin (edkerk/pcSecYeastSpecies), a genome-scale metabolic model of an organism or community that the file does not name. It holds 17128 reactions and 738 genes.

1. Acetaldehyde:NAD+ oxidoreductase
   acetaldehyde + H2O + NAD => 2 H+ + acetate + NADH  (mitochondrion)
   Genes: KLMA_20673

2. Acetaldehyde:NAD+ oxidoreductase
   acetaldehyde + H2O + NAD => 2 H+ + acetate + NADH  (mitochondrion)
   Genes: KLMA_50012

3. Acetaldehyde:NAD+ oxidoreductase
   acetaldehyde + H2O + NAD => 2 H+ + acetate + NADH  (mitochondrion)
   Genes: KLMA_40404

4. Acetaldehyde:NAD+ oxidoreductase
   acetaldehyde + H2O + NAD => 2 H+ + acetate + NADH  (mitochondrion)
   Genes: KLMA_10742

5. Acetaldehyde:NAD+ oxidoreductase
   acetaldehyde + H2O + NAD => 2 H+ + acetate + NADH  (mitochondrion)
   Genes: KLMA_20672

6. Ethanol:NADP+ oxidoreductase
   H+ + acetaldehyde + NADPH => NADP(+) + ethanol  (mitochondrion)
   Genes: KLMA_40102

7. Acetaldehyde:NADP+ oxidoreductase
   acetaldehyde + H2O + NADP(+) => 2 H+ + acetate + NADPH  (mitochondrion)
   Genes: KLMA_20673

8. Acetaldehyde:NADP+ oxidoreductase
   acetaldehyde + H2O + NADP(+) => 2 H+ + acetate + NADPH  (mitochondrion)
   Genes: KLMA_50012

9. Acetaldehyde:NADP+ oxidoreductase
   acetaldehyde + H2O + NADP(+) => 2 H+ + acetate + NADPH  (mitochondrion)
   Genes: KLMA_40404

10. Acetaldehyde:NADP+ oxidoreductase
   acetaldehyde + H2O + NADP(+) => 2 H+ + acetate + NADPH  (mitochondrion)
   Genes: KLMA_10742

11. Acetaldehyde:NADP+ oxidoreductase
   acetaldehyde + H2O + NADP(+) => 2 H+ + acetate + NADPH  (mitochondrion)
   Genes: KLMA_20672

12. Isocitrate:NADP+ oxidoreductase
   2 H+ + NADP(+) + isocitrate => NADPH + oxalosuccinate  (mitochondrion)
   Genes: KLMA_40470

13. oxalosuccinate carboxy-lyase (2-oxoglutarate-forming)
   oxalosuccinate => CO2 + 2 H+ + 2-oxoglutarate  (mitochondrion)
   Genes: KLMA_40470

14. 2-oxoglutarate[m]+TDP[m]=>3-carboxy-1-hydroxypropyl-ThPP[m]+carbon dioxide[m]
   TDP + 2-oxoglutarate => CO2 + H+ + 3-carboxy-1-hydroxypropyl-ThPP  (mitochondrion)
   Genes: KLMA_60541

15. 3-carboxy-1-hydroxypropyl-ThPP[m]+enzyme N6-(lipoyl)lysine[m]=>[dihydrolipoyllysine-residue succinyltransferase] S-succinyldihydrolipoyllysine[m]+TDP[m]
   3 H+ + enzyme N6-(lipoyl)lysine + 3-carboxy-1-hydroxypropyl-ThPP => TDP + [dihydrolipoyllysine-residue succinyltransferase] S-succinyldihydrolipoyllysine  (mitochondrion)
   Genes: KLMA_60541

16. pyruvate:thiamin diphosphate acetaldehydetransferase (decarboxylating)
   pyruvate + TDP => 2-(alpha-hydroxyethyl)thiamine diphosphate + CO2 + H+  (mitochondrion)
   Genes: KLMA_20278 and KLMA_20172

17. 2-(alpha-hydroxyethyl)thiamine diphosphate[m]+enzyme N6-(lipoyl)lysine[m]=>[dihydrolipoyllysine-residue acetyltransferase] S-acetyldihydrolipoyllysine[m]+TDP[m]
   2-(alpha-hydroxyethyl)thiamine diphosphate + 2 H+ + enzyme N6-(lipoyl)lysine => TDP + [dihydrolipoyllysine-residue acetyltransferase] S-acetyldihydrolipoyllysine  (mitochondrion)
   Genes: KLMA_20278 and KLMA_20172

18. (S)-2-Acetolactate pyruvate-lyase (carboxylating)
   TDP + (S)-2-acetolactate => 2-(alpha-hydroxyethyl)thiamine diphosphate + 2 H+ + pyruvate  (mitochondrion)
   Genes: KLMA_30105

19. (2S,3R)-3-hydroxybutane-1,2,3-tricarboxylate pyruvate-lyase (succinate-forming)
   pyruvate + succinate => (2S,3R)-3-hydroxybutane-1,2,3-tricarboxylic acid  (mitochondrion)
   Genes: KLMA_70179

20. (2S,3R)-3-hydroxybutane-1,2,3-tricarboxylate pyruvate-lyase (succinate-forming)
   (2S,3R)-3-hydroxybutane-1,2,3-tricarboxylic acid => pyruvate + succinate  (mitochondrion)
   Genes: KLMA_70179

21. (2S,3R)-3-hydroxybutane-1,2,3-tricarboxylate pyruvate-lyase (succinate-forming)
   pyruvate + succinate => (2S,3R)-3-hydroxybutane-1,2,3-tricarboxylic acid  (mitochondrion)
   Genes: KLMA_70429

22. (2S,3R)-3-hydroxybutane-1,2,3-tricarboxylate pyruvate-lyase (succinate-forming)
   (2S,3R)-3-hydroxybutane-1,2,3-tricarboxylic acid => pyruvate + succinate  (mitochondrion)
   Genes: KLMA_70429

23. 2-Acetolactate pyruvate-lyase (carboxylating)
   2-(alpha-hydroxyethyl)thiamine diphosphate + 2 H+ + pyruvate => TDP + 2-acetyllactic acid  (mitochondrion)
   Genes: KLMA_30105

24. (S)-2-Acetolactate pyruvate-lyase (carboxylating)
   TDP + (S)-2-acetolactate => 2-(alpha-hydroxyethyl)thiamine diphosphate + 2 H+ + pyruvate  (mitochondrion)
   Genes: KLMA_30148

25. 2-Acetolactate pyruvate-lyase (carboxylating)
   2-(alpha-hydroxyethyl)thiamine diphosphate + 2 H+ + pyruvate => TDP + 2-acetyllactic acid  (mitochondrion)
   Genes: KLMA_30148

26. pyruvate:pyruvate acetaldehydetransferase (decarboxylating);
   H+ + 2 pyruvate => CO2 + (S)-2-acetolactate  (mitochondrion)
   Genes: KLMA_30148 and KLMA_30105

27. (S)-2-Acetolactate methylmutase
   (S)-2-acetolactate => 3-hydroxy-3-methyl-2-oxobutanoic acid  (mitochondrion)
   Genes: KLMA_30631

28. (R)-2,3-Dihydroxy-3-methylbutanoate:NADP+ oxidoreductase (isomerizing)
   H+ + NADPH + 3-hydroxy-3-methyl-2-oxobutanoic acid => NADP(+) + (R)-2,3-dihydroxy-3-methylbutanoate  (mitochondrion)
   Genes: KLMA_30631

29. (R)-2,3-Dihydroxy-3-methylbutanoate:NADP+ oxidoreductase (isomerizing)
   NADP(+) + (R)-2,3-dihydroxy-3-methylbutanoate => H+ + NADPH + 3-hydroxy-3-methyl-2-oxobutanoic acid  (mitochondrion)
   Genes: KLMA_30631

30. (S)-2-Acetolactate methylmutase
   3-hydroxy-3-methyl-2-oxobutanoic acid => (S)-2-acetolactate  (mitochondrion)
   Genes: KLMA_30631

31. (R)-2,3-Dihydroxy-3-methylbutanoate hydro-lyase
   (R)-2,3-dihydroxy-3-methylbutanoate => H2O + 3-methyl-2-oxobutanoate  (mitochondrion)
   Genes: KLMA_40259

32. L-Valine:2-oxoglutarate aminotransferase
   L-glutamate + 3-methyl-2-oxobutanoate => 2-oxoglutarate + L-valine  (mitochondrion)
   Genes: KLMA_10514

33. L-Alanine:2-oxoglutarate aminotransferase
   2-oxoglutarate + L-alanine => pyruvate + L-glutamate  (mitochondrion)
   Genes: KLMA_40139

34. L-Alanine:2-oxoglutarate aminotransferase
   pyruvate + L-glutamate => 2-oxoglutarate + L-alanine  (mitochondrion)
   Genes: KLMA_40139

35. L-Aspartate:2-oxoglutarate aminotransferase
   2-oxoglutarate + L-aspartate => oxaloacetate + L-glutamate  (mitochondrion)
   Genes: KLMA_20153

36. L-Aspartate:2-oxoglutarate aminotransferase
   oxaloacetate + L-glutamate => 2-oxoglutarate + L-aspartate  (mitochondrion)
   Genes: KLMA_20153

37. L-Aspartate:2-oxoglutarate aminotransferase
   2-oxoglutarate + L-aspartate => oxaloacetate + L-glutamate  (mitochondrion)
   Genes: KLMA_40083

38. L-Aspartate:2-oxoglutarate aminotransferase
   oxaloacetate + L-glutamate => 2-oxoglutarate + L-aspartate  (mitochondrion)
   Genes: KLMA_40083

39. L-Leucine:2-oxoglutarate aminotransferase
   2-oxoglutarate + L-leucine => L-glutamate + 4-methyl-2-oxopentanoate  (mitochondrion)
   Genes: KLMA_10514

40. L-Leucine:2-oxoglutarate aminotransferase
   L-glutamate + 4-methyl-2-oxopentanoate => 2-oxoglutarate + L-leucine  (mitochondrion)
   Genes: KLMA_10514

41. L-Valine:2-oxoglutarate aminotransferase
   2-oxoglutarate + L-valine => L-glutamate + 3-methyl-2-oxobutanoate  (mitochondrion)
   Genes: KLMA_10514

42. acetyl-CoA:3-methyl-2-oxobutanoate C-acetyltransferase (thioester-hydrolysing, carboxymethyl-forming);
   H2O + acetyl-CoA + 3-methyl-2-oxobutanoate => H+ + CoA + 2-isopropylmalate  (mitochondrion)
   Genes: KLMA_50402

43. 2-Isopropylmalate hydro-lyase
   2-isopropylmalate => H2O + 2-isopropylmaleic acid  (mitochondrion)
   Genes: KLMA_50154

44. 2-Isopropylmalate hydro-lyase
   H2O + 2-isopropylmaleic acid => 2-isopropylmalate  (mitochondrion)
   Genes: KLMA_50154

45. 3-Isopropylmalate hydro-lyase
   H2O + 2-isopropylmaleic acid => (2R,3S)-3-isopropylmalate  (mitochondrion)
   Genes: KLMA_50154

46. 3-Isopropylmalate hydro-lyase
   (2R,3S)-3-isopropylmalate => H2O + 2-isopropylmaleic acid  (mitochondrion)
   Genes: KLMA_50154

47. 3-Isopropylmalate:NAD+ oxidoreductase
   NAD + (2R,3S)-3-isopropylmalate => H+ + NADH + (2S)-2-isopropyl-3-oxosuccinate  (mitochondrion)
   Genes: KLMA_20483

48. (2S)-2-isopropyl-3-oxosuccinate[m]=>4-methyl-2-oxopentanoate[m]+carbon dioxide[m]
   H+ + (2S)-2-isopropyl-3-oxosuccinate => CO2 + 4-methyl-2-oxopentanoate  (mitochondrion)
   Genes: KLMA_20483

49. 3-Isopropylmalate:NAD+ oxidoreductase
   H+ + NADH + (2S)-2-isopropyl-3-oxosuccinate => NAD + (2R,3S)-3-isopropylmalate  (mitochondrion)
   Genes: KLMA_20483

50. acetyl-CoA:3-methyl-2-oxobutanoate C-acetyltransferase (thioester-hydrolysing, carboxymethyl-forming);
   H2O + acetyl-CoA + 3-methyl-2-oxobutanoate => H+ + CoA + 2-isopropylmalate  (mitochondrion)
   Genes: KLMA_60226

51. 5,10-Methylenetetrahydrofolate:3-methyl-2-oxobutanoate hydroxymethyltransferase
   2 H+ + H2O + 5,10-methylenetetrahydrofolate + 3-methyl-2-oxobutanoate => THF + 2-dehydropantoate  (mitochondrion)
   Genes: KLMA_10804

52. glycine synthase;
   NAD + L-glycine + THF => CO2 + 2 H+ + NADH + 5,10-methylenetetrahydrofolate + ammonium  (mitochondrion)
   Genes: KLMA_50231

53. 5,10-Methylenetetrahydrofolate:glycine hydroxymethyltransferase
   2 H+ + H2O + 5,10-methylenetetrahydrofolate + L-glycine => THF + L-serine  (mitochondrion)
   Genes: KLMA_50050

54. 5,10-Methylenetetrahydrofolate:glycine hydroxymethyltransferase
   THF + L-serine => 2 H+ + H2O + 5,10-methylenetetrahydrofolate + L-glycine  (mitochondrion)
   Genes: KLMA_50050

55. 5,10-Methylenetetrahydrofolate:glycine hydroxymethyltransferase
   2 H+ + H2O + 5,10-methylenetetrahydrofolate + L-glycine => THF + L-serine  (mitochondrion)
   Genes: KLMA_20305

56. 5,10-Methylenetetrahydrofolate:glycine hydroxymethyltransferase
   THF + L-serine => 2 H+ + H2O + 5,10-methylenetetrahydrofolate + L-glycine  (mitochondrion)
   Genes: KLMA_20305

57. 5,10-methylenetetrahydrofolate:NADP+ oxidoreductase
   NADP(+) + 5,10-methylenetetrahydrofolate => NADPH + 5,10-methenyl-THF  (mitochondrion)
   Genes: KLMA_60087

58. 5,10-methylenetetrahydrofolate:NADP+ oxidoreductase
   NADPH + 5,10-methenyl-THF => NADP(+) + 5,10-methylenetetrahydrofolate  (mitochondrion)
   Genes: KLMA_60087

59. 5,10-methylenetetrahydrofolate:NADP+ oxidoreductase
   NADP(+) + 5,10-methylenetetrahydrofolate => NADPH + 5,10-methenyl-THF  (mitochondrion)
   Genes: KLMA_70359

60. 5,10-methylenetetrahydrofolate:NADP+ oxidoreductase
   NADPH + 5,10-methenyl-THF => NADP(+) + 5,10-methylenetetrahydrofolate  (mitochondrion)
   Genes: KLMA_70359

61. Isocitrate:NADP+ oxidoreductase
   2 H+ + NADP(+) + isocitrate => NADPH + oxalosuccinate  (mitochondrion)
   Genes: KLMA_30149

62. oxalosuccinate carboxy-lyase (2-oxoglutarate-forming)
   oxalosuccinate => CO2 + 2 H+ + 2-oxoglutarate  (mitochondrion)
   Genes: KLMA_30149

63. L-Isoleucine:2-oxoglutarate aminotransferase
   2-oxoglutarate + L-isoleucine => L-glutamate + (S)-3-methyl-2-oxopentanoate  (mitochondrion)
   Genes: KLMA_10514

64. L-Isoleucine:2-oxoglutarate aminotransferase
   L-glutamate + (S)-3-methyl-2-oxopentanoate => 2-oxoglutarate + L-isoleucine  (mitochondrion)
   Genes: KLMA_10514

65. acetyl-CoA:2-oxoglutarate C-acetyltransferase (thioester-hydrolysing, carboxymethyl forming)
   H2O + acetyl-CoA + 2-oxoglutarate => H+ + CoA + homocitrate  (mitochondrion)
   Genes: KLMA_10771

66. 2-Hydroxybutane-1,2,4-tricarboxylate hydro-lyase
   homocitrate => H2O + but-1-ene-1,2,4-tricarboxylic acid  (mitochondrion)
   Genes: KLMA_30527

67. 2-Hydroxybutane-1,2,4-tricarboxylate hydro-lyase
   H2O + but-1-ene-1,2,4-tricarboxylic acid => homocitrate  (mitochondrion)
   Genes: KLMA_30527

68. Homoisocitrate hydro-lyase
   H2O + but-1-ene-1,2,4-tricarboxylic acid => homoisocitrate  (mitochondrion)
   Genes: KLMA_30527

69. (1R,2S)-1-hydroxybutane-1,2,4-tricarboxylate:NAD+ oxidoreductase (decarboxylating)
   NAD + homoisocitrate => CO2 + NADH + 2-oxoadipic acid  (mitochondrion)
   Genes: KLMA_80130

70. 2-Oxoadipate:lipoamde 2-oxidoreductase(decarboxylating and acceptor-succinylating)
   2 H+ + enzyme N6-(lipoyl)lysine + 2-oxoadipic acid => CO2 + [dihydrolipoyllysine-residue succinyltransferase] S-glutaryldihydrolipoyllysine  (mitochondrion)
   Genes: KLMA_60541

71. Glutaryl-CoA:dihydrolipoamide S-succinyltransferase
   CoA + [dihydrolipoyllysine-residue succinyltransferase] S-glutaryldihydrolipoyllysine => enzyme N6-(dihydrolipoyl)lysine + glutaryl-CoA  (mitochondrion)
   Genes: KLMA_50493

72. Glutaryl-CoA:dihydrolipoamide S-succinyltransferase
   enzyme N6-(dihydrolipoyl)lysine + glutaryl-CoA => CoA + [dihydrolipoyllysine-residue succinyltransferase] S-glutaryldihydrolipoyllysine  (mitochondrion)
   Genes: KLMA_50493

73. acetyl-CoA:enzyme N6-(dihydrolipoyl)lysine S-acetyltransferase
   acetyl-CoA + enzyme N6-(dihydrolipoyl)lysine => [dihydrolipoyllysine-residue acetyltransferase] S-acetyldihydrolipoyllysine + CoA  (mitochondrion)
   Genes: KLMA_60529

74. acetyl-CoA:enzyme N6-(dihydrolipoyl)lysine S-acetyltransferase
   [dihydrolipoyllysine-residue acetyltransferase] S-acetyldihydrolipoyllysine + CoA => acetyl-CoA + enzyme N6-(dihydrolipoyl)lysine  (mitochondrion)
   Genes: KLMA_60529

75. acetyl-CoA:oxaloacetate C-acetyltransferase (thioester-hydrolysing)
   H2O + acetyl-CoA + oxaloacetate => H+ + CoA + citrate  (mitochondrion)
   Genes: KLMA_20105

76. citrate hydro-lyase (cis-aconitate-forming)
   citrate => H2O + cis-aconitate  (mitochondrion)
   Genes: KLMA_10153

77. citrate hydro-lyase (cis-aconitate-forming)
   H2O + cis-aconitate => citrate  (mitochondrion)
   Genes: KLMA_10153

78. citrate hydro-lyase (cis-aconitate-forming)
   citrate => H2O + cis-aconitate  (mitochondrion)
   Genes: KLMA_30312

79. citrate hydro-lyase (cis-aconitate-forming)
   H2O + cis-aconitate => citrate  (mitochondrion)
   Genes: KLMA_30312

80. isocitrate hydro-lyase (cis-aconitate-forming)
   H2O + cis-aconitate => isocitrate  (mitochondrion)
   Genes: KLMA_10153

81. Isocitrate:NAD+ oxidoreductase (decarboxylating)
   NAD + isocitrate => CO2 + NADH + 2-oxoglutarate  (mitochondrion)
   Genes: KLMA_80139

82. acetyl-CoA:2-oxoglutarate C-acetyltransferase (thioester-hydrolysing, carboxymethyl forming)
   H2O + acetyl-CoA + 2-oxoglutarate => H+ + CoA + homocitrate  (mitochondrion)
   Genes: KLMA_60493

83. L-erythro-4-hydroxyglutamate:2-oxoglutarate aminotransferase
   2-oxoglutarate + erythro-4-hydroxy-L-glutamic acid => H+ + L-glutamate + D-4-hydroxy-2-oxoglutarate  (mitochondrion)
   Genes: KLMA_20153

84. L-Glutamate 5-semialdehyde:NAD+ oxidoreductase
   2 H+ + NADH + L-glutamate => H2O + NAD + L-glutamic 5-semialdehyde  (mitochondrion)
   Genes: KLMA_30424

85. L-Glutamate 5-semialdehyde:NAD+ oxidoreductase
   H2O + NAD + L-glutamic 5-semialdehyde => 2 H+ + NADH + L-glutamate  (mitochondrion)
   Genes: KLMA_30424

86. acetyl-CoA:L-glutamate N-acetyltransferase
   acetyl-CoA + L-glutamate => H+ + CoA + N-acetyl-L-glutamate  (mitochondrion)
   Genes: KLMA_20817

87. ATP:N-acetyl-L-glutamate 5-phosphotransferase
   ATP + N-acetyl-L-glutamate => ADP + N-acetyl-L-gamma-glutamyl phosphate  (mitochondrion)
   Genes: KLMA_70175

88. N-Acetyl-L-glutamate-5-semialdehyde:NADP+ 5-oxidoreductase (phosphrylating)
   H+ + NADPH + N-acetyl-L-gamma-glutamyl phosphate => NADP(+) + phosphate + 2-acetamido-5-oxopentanoate  (mitochondrion)
   Genes: KLMA_70175

89. N2-Acetyl-L-ornithine:2-oxoglutarate aminotransferase
   L-glutamate + 2-acetamido-5-oxopentanoate => 2-oxoglutarate + N(2)-acetyl-L-ornithine  (mitochondrion)
   Genes: KLMA_80395

90. L-erythro-4-hydroxyglutamate:2-oxoglutarate aminotransferase
   2-oxoglutarate + erythro-4-hydroxy-L-glutamic acid => H+ + L-glutamate + D-4-hydroxy-2-oxoglutarate  (mitochondrion)
   Genes: KLMA_40083

91. acetyl-CoA:L-glutamate N-acetyltransferase
   acetyl-CoA + L-glutamate => H+ + CoA + N-acetyl-L-glutamate  (mitochondrion)
   Genes: KLMA_60181

92. N2-Acetyl-L-ornithine:L-glutamate N-acetyltransferase
   L-glutamate + N(2)-acetyl-L-ornithine => H+ + N-acetyl-L-glutamate + L-ornithine  (mitochondrion)
   Genes: KLMA_60181

93. L-Kynurenine:2-oxoglutarate aminotransferase
   L-glutamate + 4-(2-aminophenyl)-2,4-dioxobutanoate => H+ + 2-oxoglutarate + L-kynurenine  (mitochondrion)
   Genes: KLMA_50067

94. 3-Hydroxy-L-kynurenine:2-oxoglutarate aminotransferase
   2-oxoglutarate + 3-hydroxy-L-kynurenine => L-glutamate + 4-(2-amino-3-hydroxyphenyl)-2,4-dioxobutanoate  (mitochondrion)
   Genes: KLMA_50067

95. L-glutamate:tRNA(Glu) ligase (AMP-forming)
   ATP + L-glutamate + tRNA(Glu), mitochondrial => diphosphate + AMP + Glu-tRNA(Glu)  (mitochondrion)
   Genes: KLMA_30709

96. L-glutamate:tRNA(Glu) ligase (AMP-forming)
   ATP + L-glutamate + tRNA(Glu), mitochondrial => diphosphate + AMP + Glu-tRNA(Glu)  (mitochondrion)
   Genes: KLMA_20351

97. L-Kynurenine:2-oxoglutarate aminotransferase
   H+ + 2-oxoglutarate + L-kynurenine => L-glutamate + 4-(2-aminophenyl)-2,4-dioxobutanoate  (mitochondrion)
   Genes: KLMA_50067

98. (S)-Lactaldehyde:NADP+ oxidoreductase
   NADP(+) + (S)-lactaldehyde => H+ + NADPH + methylglyoxal  (mitochondrion)
   Genes: KLMA_30018

99. (R)-Lactaldehyde:NAD+ oxidoreductase
   H+ + NADH + methylglyoxal => NAD + (R)-lactaldehyde  (mitochondrion)
   Genes: KLMA_10097

100. (R)-Lactaldehyde:NAD+ oxidoreductase
   NAD + (R)-lactaldehyde => H+ + NADH + methylglyoxal  (mitochondrion)
   Genes: KLMA_10097

101. (R)-S-Lactoylglutathione methylglyoxal-lyase (isomerizing)
   glutathione + methylglyoxal => (R)-S-lactoylglutathione  (mitochondrion)
   Genes: KLMA_60462

102. (R)-S-Lactoylglutathione hydrolase
   H2O + (R)-S-lactoylglutathione => H+ + (R)-lactate + glutathione  (mitochondrion)
   Genes: KLMA_30243

103. (R)-Lactate:ferricytochrome-c 2-oxidoreductase
   2 ferricytochrome c + (R)-lactate => 2 H+ + pyruvate + 2 ferrocytochrome c  (mitochondrion)
   Genes: KLMA_10649

104. ferrocytochrome-c:hydrogen-peroxide oxidoreductase
   2 H+ + 2 ferrocytochrome c + hydrogen peroxide => 2 H2O + 2 ferricytochrome c  (mitochondrion)
   Genes: KLMA_50260

105. (S)-Lactate:ferricytochrome-c 2-oxidoreductase
   (S)-lactate + 2 ferricytochrome c => 2 H+ + pyruvate + 2 ferrocytochrome c  (mitochondrion)
   Genes: KLMA_10621

106. pyruvate:2-oxobutanoate acetaldehydetransferase (decarboxylating)
   H+ + pyruvate + 2-oxobutanoate => CO2 + (S)-2-acetyl-2-hydroxybutanoate  (mitochondrion)
   Genes: KLMA_30148 and KLMA_30105

107. (S)-2-Aceto-2-hydroxybutanoate:NADP+ oxidoreductase (isomerizing)
   (S)-2-acetyl-2-hydroxybutanoate => (R)-3-hydroxy-3-methyl-2-oxopentanoate  (mitochondrion)
   Genes: KLMA_30631

108. (R)-2,3-Dihydroxy-3-methylpentanoate:NADP+ oxidoreductase (isomerizing)
   H+ + NADPH + (R)-3-hydroxy-3-methyl-2-oxopentanoate => NADP(+) + (2R,3R)-2,3-dihydroxy-3-methylpentanoate  (mitochondrion)
   Genes: KLMA_30631

109. (R)-2,3-Dihydroxy-3-methylpentanoate:NADP+ oxidoreductase (isomerizing)
   NADP(+) + (2R,3R)-2,3-dihydroxy-3-methylpentanoate => H+ + NADPH + (R)-3-hydroxy-3-methyl-2-oxopentanoate  (mitochondrion)
   Genes: KLMA_30631

110. (S)-2-Aceto-2-hydroxybutanoate:NADP+ oxidoreductase (isomerizing)
   (R)-3-hydroxy-3-methyl-2-oxopentanoate => (S)-2-acetyl-2-hydroxybutanoate  (mitochondrion)
   Genes: KLMA_30631

111. (R)-2,3-Dihydroxy-3-methylpentanoate hydro-lyase
   (2R,3R)-2,3-dihydroxy-3-methylpentanoate => H2O + (S)-3-methyl-2-oxopentanoate  (mitochondrion)
   Genes: KLMA_40259

112. (S)-Lactaldehyde:NADP+ oxidoreductase
   NADP(+) + (S)-lactaldehyde => H+ + NADPH + methylglyoxal  (mitochondrion)
   Genes: KLMA_60481

113. (S)-Lactaldehyde:NADP+ oxidoreductase
   H+ + NADPH + methylglyoxal => NADP(+) + (S)-lactaldehyde  (mitochondrion)
   Genes: KLMA_30018

114. Butyryl-[acyl-carrier protein]:malonyl-CoA C-acyltransferase(decarboxylating, oxoacyl- and enoyl-reducing and thioester-hydrolysing)
   NADP(+) + butyryl-[acp] => H+ + NADPH + but-2-enoyl-[acp]  (mitochondrion)
   Genes: KLMA_60271

115. (3R)-3-Hydroxybutanoyl-[acyl-carrier-protein] hydro-lyase
   H2O + but-2-enoyl-[acp] => (3R)-3-hydroxybutanoyl-[acp]  (mitochondrion)
   Genes: KLMA_40526

116. (3R)-3-Hydroxybutanoyl-[acyl-carrier-protein] hydro-lyase
   (3R)-3-hydroxybutanoyl-[acp] => H2O + but-2-enoyl-[acp]  (mitochondrion)
   Genes: KLMA_40526

117. Butyryl-[acyl-carrier protein]:malonyl-CoA C-acyltransferase(decarboxylating, oxoacyl- and enoyl-reducing)
   H+ + NADH + but-2-enoyl-[acp] => NAD + butyryl-[acp]  (mitochondrion)
   Genes: KLMA_40526

118. Butyryl-[acyl-carrier protein]:malonyl-CoA C-acyltransferase(decarboxylating, oxoacyl- and enoyl-reducing)
   NAD + butyryl-[acp] => H+ + NADH + but-2-enoyl-[acp]  (mitochondrion)
   Genes: KLMA_40526

119. Butyryl-[acyl-carrier protein]:malonyl-CoA C-acyltransferase(decarboxylating, oxoacyl- and enoyl-reducing)
   H+ + NADH + but-2-enoyl-[acp] => NAD + butyryl-[acp]  (mitochondrion)
   Genes: KLMA_70219

120. Butyryl-[acyl-carrier protein]:malonyl-CoA C-acyltransferase(decarboxylating, oxoacyl- and enoyl-reducing)
   NAD + butyryl-[acp] => H+ + NADH + but-2-enoyl-[acp]  (mitochondrion)
   Genes: KLMA_70219

121. Butyryl-[acyl-carrier protein]:malonyl-CoA C-acyltransferase(decarboxylating, oxoacyl- and enoyl-reducing and thioester-hydrolysing)
   H+ + NADPH + but-2-enoyl-[acp] => NADP(+) + butyryl-[acp]  (mitochondrion)
   Genes: KLMA_60271

122. (3R)-3-Hydroxybutanoyl-[acyl-carrier protein]:NADP+ oxidoreductase
   NADP(+) + (3R)-3-hydroxybutanoyl-[acp] => H+ + NADPH + acetoacetyl-[acp]  (mitochondrion)
   Genes: KLMA_70219

123. (3R)-3-Hydroxybutanoyl-[acyl-carrier protein]:NADP+ oxidoreductase
   H+ + NADPH + acetoacetyl-[acp] => NADP(+) + (3R)-3-hydroxybutanoyl-[acp]  (mitochondrion)
   Genes: KLMA_70219

124. (3R)-3-Hydroxydecanoyl-[acyl-carrier-protein]:NADP+ oxidoreductase
   NADP(+) + (3R)-3-hydroxydecanoyl-[acp] => H+ + NADPH + 3-oxodecanoyl-[acp]  (mitochondrion)
   Genes: KLMA_70219

125. (3R)-3-Hydroxydecanoyl-[acyl-carrier-protein]:NADP+ oxidoreductase
   H+ + NADPH + 3-oxodecanoyl-[acp] => NADP(+) + (3R)-3-hydroxydecanoyl-[acp]  (mitochondrion)
   Genes: KLMA_70219

126. Dodecanoyl-[acyl-carrier protein]: malonyl-CoA C-acyltransferase(decarboxylating, oxoacyl- and enoyl-reducing and thioester-hydrolysing)
   NADP(+) + dodecanoyl-[acp] => H+ + NADPH + trans-dodec-2-enoyl-[acp]  (mitochondrion)
   Genes: KLMA_60271

127. Dodecanoyl-[acyl-carrier protein]:malonyl-CoA C-acyltransferase(decarboxylating, oxoacyl- and enoyl-reducing)
   H+ + NADH + trans-dodec-2-enoyl-[acp] => NAD + dodecanoyl-[acp]  (mitochondrion)
   Genes: KLMA_40526

128. Dodecanoyl-[acyl-carrier protein]:malonyl-CoA C-acyltransferase(decarboxylating, oxoacyl- and enoyl-reducing)
   NAD + dodecanoyl-[acp] => H+ + NADH + trans-dodec-2-enoyl-[acp]  (mitochondrion)
   Genes: KLMA_40526

129. Dodecanoyl-[acyl-carrier protein]:malonyl-CoA C-acyltransferase(decarboxylating, oxoacyl- and enoyl-reducing)
   H+ + NADH + trans-dodec-2-enoyl-[acp] => NAD + dodecanoyl-[acp]  (mitochondrion)
   Genes: KLMA_70219

130. Dodecanoyl-[acyl-carrier protein]:malonyl-CoA C-acyltransferase(decarboxylating, oxoacyl- and enoyl-reducing)
   NAD + dodecanoyl-[acp] => H+ + NADH + trans-dodec-2-enoyl-[acp]  (mitochondrion)
   Genes: KLMA_70219

131. Dodecanoyl-[acyl-carrier protein]: malonyl-CoA C-acyltransferase(decarboxylating, oxoacyl- and enoyl-reducing and thioester-hydrolysing)
   H+ + NADPH + trans-dodec-2-enoyl-[acp] => NADP(+) + dodecanoyl-[acp]  (mitochondrion)
   Genes: KLMA_60271

132. Hexanoyl-[acyl-carrier protein]:oxoacyl- and enoyl-reducing and thioester-hydrolysing)
   NADP(+) + hexanoyl-[acp] => H+ + NADPH + trans-hex-2-enoyl-[acp]  (mitochondrion)
   Genes: KLMA_60271

133. (3R)-3-Hydroxybutanoyl-[acyl-carrier-protein] hydro-lyase
   H2O + trans-hex-2-enoyl-[acp] => (R)-3-hydroxyhexanoyl-[acp]  (mitochondrion)
   Genes: KLMA_40526

134. (3R)-3-Hydroxybutanoyl-[acyl-carrier-protein] hydro-lyase
   (R)-3-hydroxyhexanoyl-[acp] => H2O + trans-hex-2-enoyl-[acp]  (mitochondrion)
   Genes: KLMA_40526

135. (3R)-3-Hydroxybutanoyl-[acyl-carrier-protein] hydro-lyase
   H2O + trans-hex-2-enoyl-[acp] => (R)-3-hydroxyhexanoyl-[acp]  (mitochondrion)
   Genes: KLMA_70219

136. (3R)-3-Hydroxybutanoyl-[acyl-carrier-protein] hydro-lyase
   (R)-3-hydroxyhexanoyl-[acp] => H2O + trans-hex-2-enoyl-[acp]  (mitochondrion)
   Genes: KLMA_70219

137. Hexanoyl-[acyl-carrier protein]:malonyl-CoA C-acyltransferase(decarboxylating, oxoacyl- and enoyl-reducing)
   H+ + NADH + trans-hex-2-enoyl-[acp] => NAD + hexanoyl-[acp]  (mitochondrion)
   Genes: KLMA_40526

138. Hexanoyl-[acyl-carrier protein]:malonyl-CoA C-acyltransferase(decarboxylating, oxoacyl- and enoyl-reducing)
   NAD + hexanoyl-[acp] => H+ + NADH + trans-hex-2-enoyl-[acp]  (mitochondrion)
   Genes: KLMA_40526

139. Hexanoyl-[acyl-carrier protein]:malonyl-CoA C-acyltransferase(decarboxylating, oxoacyl- and enoyl-reducing)
   H+ + NADH + trans-hex-2-enoyl-[acp] => NAD + hexanoyl-[acp]  (mitochondrion)
   Genes: KLMA_70219

140. Hexanoyl-[acyl-carrier protein]:malonyl-CoA C-acyltransferase(decarboxylating, oxoacyl- and enoyl-reducing)
   NAD + hexanoyl-[acp] => H+ + NADH + trans-hex-2-enoyl-[acp]  (mitochondrion)
   Genes: KLMA_70219

141. Hexanoyl-[acyl-carrier protein]:oxoacyl- and enoyl-reducing and thioester-hydrolysing)
   H+ + NADPH + trans-hex-2-enoyl-[acp] => NADP(+) + hexanoyl-[acp]  (mitochondrion)
   Genes: KLMA_60271

142. Octanoyl-[acyl-carrier protein]:malonyl-CoA C-acyltransferase(decarboxylating, oxoacyl- and enoyl-reducing and thioester-hydrolysing)
   NADP(+) + octanoyl-ACP => H+ + NADPH + trans-oct-2-enoyl-[acp]  (mitochondrion)
   Genes: KLMA_60271

143. (3R)-3-Hydroxybutanoyl-[acyl-carrier-protein] hydro-lyase;
   H2O + trans-oct-2-enoyl-[acp] => (3R)-3-hydroxyoctanoyl-[acp]  (mitochondrion)
   Genes: KLMA_40526

144. (3R)-3-Hydroxybutanoyl-[acyl-carrier-protein] hydro-lyase;
   (3R)-3-hydroxyoctanoyl-[acp] => H2O + trans-oct-2-enoyl-[acp]  (mitochondrion)
   Genes: KLMA_40526

145. (3R)-3-Hydroxybutanoyl-[acyl-carrier-protein] hydro-lyase;
   H2O + trans-oct-2-enoyl-[acp] => (3R)-3-hydroxyoctanoyl-[acp]  (mitochondrion)
   Genes: KLMA_70219

146. (3R)-3-Hydroxybutanoyl-[acyl-carrier-protein] hydro-lyase;
   (3R)-3-hydroxyoctanoyl-[acp] => H2O + trans-oct-2-enoyl-[acp]  (mitochondrion)
   Genes: KLMA_70219

147. Octanoyl-[acyl-carrier protein]:malonyl-CoA C-acyltransferase(decarboxylating, oxoacyl- and enoyl-reducing)
   H+ + NADH + trans-oct-2-enoyl-[acp] => NAD + octanoyl-ACP  (mitochondrion)
   Genes: KLMA_40526

148. Octanoyl-[acyl-carrier protein]:malonyl-CoA C-acyltransferase(decarboxylating, oxoacyl- and enoyl-reducing)
   NAD + octanoyl-ACP => H+ + NADH + trans-oct-2-enoyl-[acp]  (mitochondrion)
   Genes: KLMA_40526

149. Octanoyl-[acyl-carrier protein]:malonyl-CoA C-acyltransferase(decarboxylating, oxoacyl- and enoyl-reducing)
   H+ + NADH + trans-oct-2-enoyl-[acp] => NAD + octanoyl-ACP  (mitochondrion)
   Genes: KLMA_70219

150. Octanoyl-[acyl-carrier protein]:malonyl-CoA C-acyltransferase(decarboxylating, oxoacyl- and enoyl-reducing)
   NAD + octanoyl-ACP => H+ + NADH + trans-oct-2-enoyl-[acp]  (mitochondrion)
   Genes: KLMA_70219

151. Octanoyl-[acyl-carrier protein]:malonyl-CoA C-acyltransferase(decarboxylating, oxoacyl- and enoyl-reducing and thioester-hydrolysing)
   H+ + NADPH + trans-oct-2-enoyl-[acp] => NADP(+) + octanoyl-ACP  (mitochondrion)
   Genes: KLMA_60271

152. Decanoyl-[acyl-carrier protein]:malonyl-CoA C-acyltransferase(decarboxylating, oxoacyl- and enoyl-reducing and thioester-hydrolysing)
   NADP(+) + decanoyl-[acp] => H+ + NADPH + trans-dec-2-enoyl-[acp]  (mitochondrion)
   Genes: KLMA_60271

153. (3R)-3-Hydroxybutanoyl-[acyl-carrier-protein] hydro-lyase
   H2O + trans-dec-2-enoyl-[acp] => (3R)-3-hydroxydecanoyl-[acp]  (mitochondrion)
   Genes: KLMA_40526

154. (3R)-3-Hydroxybutanoyl-[acyl-carrier-protein] hydro-lyase
   (3R)-3-hydroxydecanoyl-[acp] => H2O + trans-dec-2-enoyl-[acp]  (mitochondrion)
   Genes: KLMA_40526

155. (3R)-3-Hydroxybutanoyl-[acyl-carrier-protein] hydro-lyase
   H2O + trans-dec-2-enoyl-[acp] => (3R)-3-hydroxydecanoyl-[acp]  (mitochondrion)
   Genes: KLMA_70219

156. (3R)-3-Hydroxybutanoyl-[acyl-carrier-protein] hydro-lyase
   (3R)-3-hydroxydecanoyl-[acp] => H2O + trans-dec-2-enoyl-[acp]  (mitochondrion)
   Genes: KLMA_70219

157. Decanoyl-[acyl-carrier protein]:malonyl-CoA C-acyltransferase(decarboxylating, oxoacyl- and enoyl-reducing)
   H+ + NADH + trans-dec-2-enoyl-[acp] => NAD + decanoyl-[acp]  (mitochondrion)
   Genes: KLMA_40526

158. Decanoyl-[acyl-carrier protein]:malonyl-CoA C-acyltransferase(decarboxylating, oxoacyl- and enoyl-reducing)
   NAD + decanoyl-[acp] => H+ + NADH + trans-dec-2-enoyl-[acp]  (mitochondrion)
   Genes: KLMA_40526

159. Decanoyl-[acyl-carrier protein]:malonyl-CoA C-acyltransferase(decarboxylating, oxoacyl- and enoyl-reducing)
   H+ + NADH + trans-dec-2-enoyl-[acp] => NAD + decanoyl-[acp]  (mitochondrion)
   Genes: KLMA_70219

160. Decanoyl-[acyl-carrier protein]:malonyl-CoA C-acyltransferase(decarboxylating, oxoacyl- and enoyl-reducing)
   NAD + decanoyl-[acp] => H+ + NADH + trans-dec-2-enoyl-[acp]  (mitochondrion)
   Genes: KLMA_70219

161. Decanoyl-[acyl-carrier protein]:malonyl-CoA C-acyltransferase(decarboxylating, oxoacyl- and enoyl-reducing and thioester-hydrolysing)
   H+ + NADPH + trans-dec-2-enoyl-[acp] => NADP(+) + decanoyl-[acp]  (mitochondrion)
   Genes: KLMA_60271

162. Tetradecanoyl-[acyl-carrier protein]:malonyl-CoA C-acyltransferase(decarboxylating, oxoacyl- and enoyl-reducing and thioester-hydrolysing)
   NADP(+) + tetradecanoyl-[acp] => H+ + NADPH + trans-tetradec-2-enoyl-[acp]  (mitochondrion)
   Genes: KLMA_60271

163. (3R)-3-Hydroxypalmitoyl-[acyl-carrier-protein] hydro-lyase
   H2O + trans-tetradec-2-enoyl-[acp] => (3R)-3-hydroxytetradecanoyl-[acp]  (mitochondrion)
   Genes: KLMA_40526

164. (3R)-3-Hydroxypalmitoyl-[acyl-carrier-protein] hydro-lyase
   (3R)-3-hydroxytetradecanoyl-[acp] => H2O + trans-tetradec-2-enoyl-[acp]  (mitochondrion)
   Genes: KLMA_40526

165. (3R)-3-Hydroxypalmitoyl-[acyl-carrier-protein] hydro-lyase
   H2O + trans-tetradec-2-enoyl-[acp] => (3R)-3-hydroxytetradecanoyl-[acp]  (mitochondrion)
   Genes: KLMA_70219

166. (3R)-3-Hydroxypalmitoyl-[acyl-carrier-protein] hydro-lyase
   (3R)-3-hydroxytetradecanoyl-[acp] => H2O + trans-tetradec-2-enoyl-[acp]  (mitochondrion)
   Genes: KLMA_70219

167. Tetradecanoyl-[acyl-carrier protein]:malonyl-CoA C-acyltransferase(decarboxylating, oxoacyl- and enoyl-reducing)
   H+ + NADH + trans-tetradec-2-enoyl-[acp] => NAD + tetradecanoyl-[acp]  (mitochondrion)
   Genes: KLMA_40526

168. Tetradecanoyl-[acyl-carrier protein]:malonyl-CoA C-acyltransferase(decarboxylating, oxoacyl- and enoyl-reducing)
   NAD + tetradecanoyl-[acp] => H+ + NADH + trans-tetradec-2-enoyl-[acp]  (mitochondrion)
   Genes: KLMA_40526

169. Tetradecanoyl-[acyl-carrier protein]:malonyl-CoA C-acyltransferase(decarboxylating, oxoacyl- and enoyl-reducing)
   H+ + NADH + trans-tetradec-2-enoyl-[acp] => NAD + tetradecanoyl-[acp]  (mitochondrion)
   Genes: KLMA_70219

170. Tetradecanoyl-[acyl-carrier protein]:malonyl-CoA C-acyltransferase(decarboxylating, oxoacyl- and enoyl-reducing)
   NAD + tetradecanoyl-[acp] => H+ + NADH + trans-tetradec-2-enoyl-[acp]  (mitochondrion)
   Genes: KLMA_70219

171. Tetradecanoyl-[acyl-carrier protein]:malonyl-CoA C-acyltransferase(decarboxylating, oxoacyl- and enoyl-reducing and thioester-hydrolysing)
   H+ + NADPH + trans-tetradec-2-enoyl-[acp] => NADP(+) + tetradecanoyl-[acp]  (mitochondrion)
   Genes: KLMA_60271

172. Hexadecanoyl-[acyl-carrier protein:malonyl-CoA C-acyltransferase(decarboxylating, oxoacyl- and enoyl-reducing and thioester-hydrolysing)
   NADP(+) + hexadecanoyl-[acp] => H+ + NADPH + trans-hexadec-2-enoyl-[acp]  (mitochondrion)
   Genes: KLMA_60271

173. (3R)-3-Hydroxypalmitoyl-[acyl-carrier-protein] hydro-lyase
   H2O + trans-hexadec-2-enoyl-[acp] => (3R)-3-hydroxypalmitoyl-[acp]  (mitochondrion)
   Genes: KLMA_40526

174. (3R)-3-Hydroxypalmitoyl-[acyl-carrier-protein] hydro-lyase
   (3R)-3-hydroxypalmitoyl-[acp] => H2O + trans-hexadec-2-enoyl-[acp]  (mitochondrion)
   Genes: KLMA_40526

175. (3R)-3-Hydroxypalmitoyl-[acyl-carrier-protein] hydro-lyase
   H2O + trans-hexadec-2-enoyl-[acp] => (3R)-3-hydroxypalmitoyl-[acp]  (mitochondrion)
   Genes: KLMA_70219

176. (3R)-3-Hydroxypalmitoyl-[acyl-carrier-protein] hydro-lyase
   (3R)-3-hydroxypalmitoyl-[acp] => H2O + trans-hexadec-2-enoyl-[acp]  (mitochondrion)
   Genes: KLMA_70219

177. Hexadecanoyl-[acyl-carrier protein]:malonyl-CoA C-acyltransferase(decarboxylating, oxoacyl- and enoyl-reducing)
   H+ + NADH + trans-hexadec-2-enoyl-[acp] => NAD + hexadecanoyl-[acp]  (mitochondrion)
   Genes: KLMA_40526

178. Hexadecanoyl-[acyl-carrier protein]:malonyl-CoA C-acyltransferase(decarboxylating, oxoacyl- and enoyl-reducing)
   NAD + hexadecanoyl-[acp] => H+ + NADH + trans-hexadec-2-enoyl-[acp]  (mitochondrion)
   Genes: KLMA_40526

179. Hexadecanoyl-[acyl-carrier protein]:malonyl-CoA C-acyltransferase(decarboxylating, oxoacyl- and enoyl-reducing)
   H+ + NADH + trans-hexadec-2-enoyl-[acp] => NAD + hexadecanoyl-[acp]  (mitochondrion)
   Genes: KLMA_70219

180. Hexadecanoyl-[acyl-carrier protein]:malonyl-CoA C-acyltransferase(decarboxylating, oxoacyl- and enoyl-reducing)
   NAD + hexadecanoyl-[acp] => H+ + NADH + trans-hexadec-2-enoyl-[acp]  (mitochondrion)
   Genes: KLMA_70219

181. Hexadecanoyl-[acyl-carrier protein:malonyl-CoA C-acyltransferase(decarboxylating, oxoacyl- and enoyl-reducing and thioester-hydrolysing)
   H+ + NADPH + trans-hexadec-2-enoyl-[acp] => NADP(+) + hexadecanoyl-[acp]  (mitochondrion)
   Genes: KLMA_60271

182. hexadecanoyl-CoA:NADP+ trans-2-oxidoreductase;
   NADP(+) + palmitoyl-CoA => H+ + NADPH + hexadec-2-enoyl-CoA  (mitochondrion)
   Genes: KLMA_60271

183. hexadecanoyl-CoA:NADP+ trans-2-oxidoreductase;
   H+ + NADPH + hexadec-2-enoyl-CoA => NADP(+) + palmitoyl-CoA  (mitochondrion)
   Genes: KLMA_60271

184. trans-Dec-2-enoyl-CoA reductase
   NADP(+) + decanoyl-CoA => H+ + NADPH + trans-dec-2-enoyl-CoA  (mitochondrion)
   Genes: KLMA_60271

185. (S)-Hydroxydecanoyl-CoA hydro-lyase
   H2O + trans-dec-2-enoyl-CoA => (R)-3-hydroxydecanoyl-CoA  (mitochondrion)
   Genes: KLMA_70426

186. (S)-hydroxydecanoyl-CoA:NAD+ oxidoreductase
   NAD + (R)-3-hydroxydecanoyl-CoA => H+ + NADH + 3-oxodecanoyl-CoA  (mitochondrion)
   Genes: KLMA_70426

187. (S)-hydroxydecanoyl-CoA:NAD+ oxidoreductase
   H+ + NADH + 3-oxodecanoyl-CoA => NAD + (R)-3-hydroxydecanoyl-CoA  (mitochondrion)
   Genes: KLMA_70426

188. (S)-hydroxydecanoyl-CoA:NAD+ oxidoreductase
   NAD + (R)-3-hydroxydecanoyl-CoA => H+ + NADH + 3-oxodecanoyl-CoA  (mitochondrion)
   Genes: KLMA_30357

189. (S)-hydroxydecanoyl-CoA:NAD+ oxidoreductase
   H+ + NADH + 3-oxodecanoyl-CoA => NAD + (R)-3-hydroxydecanoyl-CoA  (mitochondrion)
   Genes: KLMA_30357

190. (S)-Hydroxydecanoyl-CoA hydro-lyase
   (R)-3-hydroxydecanoyl-CoA => H2O + trans-dec-2-enoyl-CoA  (mitochondrion)
   Genes: KLMA_70426

191. trans-Dec-2-enoyl-CoA reductase
   H+ + NADPH + trans-dec-2-enoyl-CoA => NADP(+) + decanoyl-CoA  (mitochondrion)
   Genes: KLMA_60271

192. trans-Dodec-2-enoyl-CoA reductase
   NADP(+) + lauroyl-CoA => H+ + NADPH + trans-dodec-2-enoyl-CoA  (mitochondrion)
   Genes: KLMA_60271

193. (S)-3-Hydroxydodecanoyl-CoA hydro-lyase
   H2O + trans-dodec-2-enoyl-CoA => (R)-3-hydroxylauroyl-CoA  (mitochondrion)
   Genes: KLMA_70426

194. (S)-3-Hydroxydodecanoyl-CoA hydro-lyase
   (R)-3-hydroxylauroyl-CoA => H2O + trans-dodec-2-enoyl-CoA  (mitochondrion)
   Genes: KLMA_70426

195. trans-Dodec-2-enoyl-CoA reductase
   H+ + NADPH + trans-dodec-2-enoyl-CoA => NADP(+) + lauroyl-CoA  (mitochondrion)
   Genes: KLMA_60271

196. trans-Hex-2-enoyl-CoA reductase
   NADP(+) + hexanoyl-CoA => H+ + NADPH + trans-hex-2-enoyl-CoA  (mitochondrion)
   Genes: KLMA_60271

197. (S)-Hydroxyhexanoyl-CoA hydro-lyase
   H2O + trans-hex-2-enoyl-CoA => (S)-hydroxyhexanoyl-CoA  (mitochondrion)
   Genes: KLMA_70426

198. (S)-hydroxyhexanoyl-CoA:NAD+ oxidoreductase
   NAD + (S)-hydroxyhexanoyl-CoA => H+ + NADH + 3-oxohexanoyl-CoA  (mitochondrion)
   Genes: KLMA_70426

199. (S)-hydroxyhexanoyl-CoA:NAD+ oxidoreductase
   H+ + NADH + 3-oxohexanoyl-CoA => NAD + (S)-hydroxyhexanoyl-CoA  (mitochondrion)
   Genes: KLMA_70426

200. (S)-hydroxyhexanoyl-CoA:NAD+ oxidoreductase
   NAD + (S)-hydroxyhexanoyl-CoA => H+ + NADH + 3-oxohexanoyl-CoA  (mitochondrion)
   Genes: KLMA_30357

201. (S)-hydroxyhexanoyl-CoA:NAD+ oxidoreductase
   H+ + NADH + 3-oxohexanoyl-CoA => NAD + (S)-hydroxyhexanoyl-CoA  (mitochondrion)
   Genes: KLMA_30357

202. (S)-Hydroxyhexanoyl-CoA hydro-lyase
   (S)-hydroxyhexanoyl-CoA => H2O + trans-hex-2-enoyl-CoA  (mitochondrion)
   Genes: KLMA_70426

203. trans-Hex-2-enoyl-CoA reductase
   H+ + NADPH + trans-hex-2-enoyl-CoA => NADP(+) + hexanoyl-CoA  (mitochondrion)
   Genes: KLMA_60271

204. trans-Oct-2-enoyl-CoA reductase
   NADP(+) + octanoyl-CoA => H+ + NADPH + trans-oct-2-enoyl-CoA  (mitochondrion)
   Genes: KLMA_60271

205. (S)-Hydroxyoctanoyl-CoA hydro-lyase
   H2O + trans-oct-2-enoyl-CoA => (S)-3-hydroxyoctanoyl-CoA  (mitochondrion)
   Genes: KLMA_70426

206. (S)-hydroxyoctanoyl-CoA:NAD+ oxidoreductase
   NAD + (S)-3-hydroxyoctanoyl-CoA => H+ + NADH + 3-oxooctanoyl-CoA  (mitochondrion)
   Genes: KLMA_70426

207. (S)-hydroxyoctanoyl-CoA:NAD+ oxidoreductase
   H+ + NADH + 3-oxooctanoyl-CoA => NAD + (S)-3-hydroxyoctanoyl-CoA  (mitochondrion)
   Genes: KLMA_70426

208. (S)-hydroxyoctanoyl-CoA:NAD+ oxidoreductase
   NAD + (S)-3-hydroxyoctanoyl-CoA => H+ + NADH + 3-oxooctanoyl-CoA  (mitochondrion)
   Genes: KLMA_30357

209. (S)-hydroxyoctanoyl-CoA:NAD+ oxidoreductase
   H+ + NADH + 3-oxooctanoyl-CoA => NAD + (S)-3-hydroxyoctanoyl-CoA  (mitochondrion)
   Genes: KLMA_30357

210. (S)-Hydroxyoctanoyl-CoA hydro-lyase
   (S)-3-hydroxyoctanoyl-CoA => H2O + trans-oct-2-enoyl-CoA  (mitochondrion)
   Genes: KLMA_70426

211. trans-Oct-2-enoyl-CoA reductase
   H+ + NADPH + trans-oct-2-enoyl-CoA => NADP(+) + octanoyl-CoA  (mitochondrion)
   Genes: KLMA_60271

212. trans-Tetradec-2-enoyl-CoA reductase
   NADP(+) + myristoyl-CoA => H+ + NADPH + trans-tetradec-2-enoyl-CoA  (mitochondrion)
   Genes: KLMA_60271

213. (S)-3-Hydroxytetradecanoyl-CoA hydro-lyase
   H2O + trans-tetradec-2-enoyl-CoA => (S)-3-hydroxytetradecanoyl-CoA  (mitochondrion)
   Genes: KLMA_70426